One subsystem of Model Exported from COBRA Toolbox (emilpaulitz/PCM), a genome-scale metabolic model of an organism or community that the file does not name: 6 reactions and 1 gene.

- Adenosine 5-monophosphate + 2 H+, proton + Dimethylallyl_diphosphate -> Diphosphate, Pyrophosphate + N6-Prenyladenosine 5'-phosphate in the chloroplast. 2-isopentenyl-diphosphate:AMP delta2-isopentenyltransferase (EC 2.5.1.27), no gene assigned.
- O2, oxygen + H+, proton + [Reduced NADPH---hemoprotein reductase] + N6-Prenyladenosine 5'-phosphate <-> H2O, water + [Oxidized NADPH---hemoprotein reductase] + trans-Zeatin riboside monophosphate in the chloroplast. isopentenyladenosine-5'-monophosphate,NADPH---hemoprotein reductase:oxygen oxidoreductase (trans-zeatin-riboside-monophosphate-forming) (EC 1.14.13.-), no gene assigned.
- H2O, water + trans-Zeatin riboside monophosphate <-> Orthophosphate + 2 H+, proton + trans-Zeatin riboside in the chloroplast. trans-Zeatin riboside monophosphate dephosphorylation, no gene assigned.
- Adenosine 5-diphosphate + 3 H+, proton + Dimethylallyl_diphosphate -> Diphosphate, Pyrophosphate + N6-Prenyladenosine 5'-diphosphate in the chloroplast. dimethylallyl-diphosphate:ADP dimethylallyltransferase (EC 2.5.1.112), encoded by ATShahdara_1G33100.
- Adenosine 5-triphosphate + 4 H+, proton + Dimethylallyl_diphosphate -> Diphosphate, Pyrophosphate + N6-Prenyladenosine 5'-triphosphate in the chloroplast. dimethylallyl-diphosphate:ATP dimethylallyltransferase (EC 2.5.1.112), encoded by ATShahdara_1G33100.
- trans-Zeatin riboside [chloroplast] -> trans-Zeatin riboside [cytosol]. trans-zeatin riboside transporter, precursor for zeatin/cytokininin production, no gene assigned.

Subsystem: cytokinin biosynthesis